One subsystem of KBase model GCF_000007825.1, a genome-scale metabolic model of Bacillus cereus ATCC 14579: 8 reactions and 14 genes.
The model file names no subsystems; reactions are grouped by the subsystem or pathway that their identifiers have in BiGG, VMH, KEGG or MetaCyc, so a group may be only a fragment of its pathway.

- 2 Cytochrome c3+ + L-Lactate ⇌ Pyruvate + 2 H+ + 2 Cytochrome c2+ in the cytosol. (S)-Lactate:ferricytochrome-c 2-oxidoreductase (EC 1.1.2.3), encoded by BC4870 and BC4996 and BC1924. KEGG R00196.
- H2O + ATP + Pyruvate → Phosphate + AMP + Phosphoenolpyruvate + 3 H+ in the cytosol. ATP:pyruvate,water phosphotransferase (EC 2.7.9.2), encoded by BC3087. KEGG R00199.
- Acetyl-CoA + Formate ⇌ CoA + Pyruvate in the cytosol. Acetyl-CoA:formate C-acetyltransferase (EC 2.3.1.54), encoded by BC0491 or BC0492. KEGG R00212.
- H2O + Acetyl-CoA + Glyoxalate → CoA + H+ + L-Malate in the cytosol. acetyl-CoA:glyoxylate C-acetyltransferase (thioester-hydrolysing, carboxymethyl-forming) (EC 2.3.3.9, 4.1.3.2), encoded by BC1127. KEGG R00472.
- FAD + H+ + L-Malate ⇌ Oxaloacetate + FADH2 in the cytosol. (S)-Malate:(acceptor) oxidoreductase (EC 1.1.5.4), encoded by BC2959. KEGG R01257.
- NAD + L-Malate → NADH + CO2 + Pyruvate in the cytosol. (S)-malate:NAD+ oxidoreductase (decarboxylating) (EC 1.1.1.38, 1.1.1.39), encoded by BC1741. KEGG R00214.
- NADP + L-Malate → NADPH + CO2 + Pyruvate in the cytosol. (S)-Malate:NADP+ oxidoreductase(oxaloacetate-decarboxylating) (EC 1.1.1.40), encoded by BC4604 and BC0580. KEGG R00216.
- (R)-S-Lactoylglutathione ⇌ GSH + 2-Oxopropanal in the cytosol. (R)-S-Lactoylglutathione methylglyoxal-lyase (isomerizing) (EC 4.4.1.5), encoded by BC3154 and BC0824 and BC5220. KEGG R02530.

Subsystem: Pyruvate metabolism